A KEGG organism pathway
Organism: Acinetobacter baumannii AYE (Prokaryotes > Bacteria > other Gammaproteobacteria > Acinetobacter)
Projected from a reference pathway through KEGG orthologs, so not all of it need apply to this organism.

[Reactions]
* Acetyl-CoA => Malonyl-CoA. ATP + Acetyl-CoA + HCO3- <=> ADP + Orthophosphate + Malonyl-CoA (R00742, EC 6.4.1.2). Catalysed by acetyl-CoA/propionyl-CoA/long-chain acyl-CoA carboxylase, biotin carboxylase, biotin carboxyl carrier protein: bccA (ABAYE2438).
* Malonyl-CoA + Acyl-carrier protein => Malonyl-[acyl-carrier protein]. Malonyl-CoA + Acyl-carrier protein <=> CoA + Malonyl-[acyl-carrier protein] (R01626, EC 2.3.1.39). Catalysed by [acyl-carrier-protein] S-malonyltransferase: fabD (ABAYE2993).
* Very-long-chain acyl-CoA => Very-long-chain alpha-carboxyacyl-CoA. ATP + Very-long-chain acyl-CoA + HCO3- <=> ADP + Orthophosphate + Very-long-chain alpha-carboxyacyl-CoA (R13256, EC 6.4.1.-). Catalysed by acetyl-CoA/propionyl-CoA/long-chain acyl-CoA carboxylase, biotin carboxylase, biotin carboxyl carrier protein: bccA.
* Apo-[acyl-carrier protein] => Acyl-carrier protein. CoA + Apo-[acyl-carrier protein] <=> Adenosine 3',5'-bisphosphate + Acyl-carrier protein (R01625, EC 2.7.8.7). Catalysed by enterobactin synthetase component D / holo-[acyl-carrier protein] synthase: ABAYE1103.

[Other genes on the map]
* acpP (ABAYE2991): acyl carrier protein (ACP) [K02078]

Name of this pathway: Mycolic acid biosynthesis - Acinetobacter baumannii AYE
KEGG pathway aby00074
Class: Metabolism > Lipid metabolism
